# Cardiolipin Biosynthesis CL(14:1(9Z)/16:1(9Z)/18:1(9Z)/18:3(9Z,12Z,15Z)) (SMP0097326, PW098349)

Organism: Drosophila melanogaster
Category: Metabolic

## Summary
Cardiolipin (CL) is an important component of the inner mitochondrial membrane where it constitutes about 20% of the total lipid composition. It is essential for the optimal function of numerous enzymes that are involved in mitochondrial energy metabolism (Wikipedia). Cardiolipin biosynthesis occurs mainly in the mitochondria, but there also exists an alternative synthesis route for CDP-diacylglycerol that takes place in the endoplasmic reticulum. This second route may supplement this pathway. All membrane-localized enzymes are coloured dark green in the image. First, dihydroxyacetone phosphate (or glycerone phosphate) from glycolysis is used by the cytosolic enzyme glycerol-3-phosphate dehydrogenase [NAD(+)] to synthesize sn-glycerol 3-phosphate. Second, the mitochondrial outer membrane enzyme glycerol-3-phosphate acyltransferase esterifies an acyl-group to the sn-1 position of sn-glycerol 3-phosphate to form 1-acyl-sn-glycerol 3-phosphate (lysophosphatidic acid or LPA). Third, the enzyme 1-acyl-sn-glycerol-3-phosphate acyltransferase converts LPA into phosphatidic acid (PA or 1,2-diacyl-sn-glycerol 3-phosphate) by esterifying an acyl-group to the sn-2 position of the glycerol backbone. PA is then transferred to the inner mitochondrial membrane to continue cardiolipin synthesis. Fourth, magnesium-dependent phosphatidate cytidylyltransferase catalyzes the conversion of PA into CDP-diacylglycerol. Fifth, CDP-diacylglycerol--glycerol-3-phosphate 3-phosphatidyltransferase synthesizes phosphatidylglycerophosphate (PGP). Sixth, phosphatidylglycerophosphatase and protein-tyrosine phosphatase dephosphorylates PGP to form phosphatidylglycerol (PG). Last, cardiolipin synthase catalyzes the synthesis of cardiolipin by transferring a phosphatidyl group from a second CDP-diacylglycerol to PG. It requires a divalent metal cation cofactor.

## Reactions and transport
1. NADH + Dihydroxyacetone phosphate + Hydrogen Ion => NAD + Glycerol 3-phosphate; catalysed by Glycerol-3-phosphate dehydrogenase [NAD(+)], cytoplasmic (Gpdh)
2. Myristoleoyl-CoA + Glycerol 3-phosphate => Coenzyme A + LPA(14:1(9Z)/0:0); catalysed by BcDNA.GH07066 (mino)
3. LPA(14:1(9Z)/0:0) + Palmitoleyl-CoA => Coenzyme A + PA(14:1(9Z)/16:1(9Z)); catalysed by 1-acyl-sn-glycerol-3-phosphate acyltransferase (Agpat1)
4. Transport: PA(14:1(9Z)/16:1(9Z)) [Mitochondrial Outer Membrane] => PA(14:1(9Z)/16:1(9Z)) [Mitochondrial Inner Membrane]
5. PA(14:1(9Z)/16:1(9Z)) + Cytidine triphosphate => CDP-DG(14:1(9Z)/16:1(9Z)) + Pyrophosphate; catalysed by Phosphatidate cytidylyltransferase (CdsA-RA); EC 2.7.7.41
6. CDP-DG(14:1(9Z)/16:1(9Z)) + Glycerol 3-phosphate => PGP(14:1(9Z)/16:1(9Z)) + Cytidine monophosphate; catalysed by CDP-diacylglycerol--glycerol-3-phosphate 3-phosphatidyltransferase (PL D); EC 2.7.8.5
7. PGP(14:1(9Z)/16:1(9Z)) + Water => PG(14:1(9Z)/16:1(9Z)) + Phosphate; catalysed by Phosphatidylglycerophosphatase and protein-tyrosine phosphatase 1 (PTPMT1)
8. PG(14:1(9Z)/16:1(9Z)) + CDP-DG(18:1(9Z)/18:3(9Z,12Z,15Z)) => Cytidine monophosphate + CL(14:1(9Z)/16:1(9Z)/18:1(9Z)/18:3(9Z,12Z,15Z)); catalysed by Probable cardiolipin synthase (CMP-forming) (CLS)

## Linked pathways
Glycolysis via Dihydroxyacetone phosphate

## Proteins
Phosphatidate cytidylyltransferase (CdsA-RA, B6IDT4); BcDNA.GH07066 (mino, Q9Y137); 1-acyl-sn-glycerol-3-phosphate acyltransferase (Agpat1, Q9VYJ4); Glycerol-3-phosphate dehydrogenase [NAD(+)], cytoplasmic (Gpdh, Q9VML0); CDP-diacylglycerol--glycerol-3-phosphate 3-phosphatidyltransferase (PL D, Q9VE36); Phosphatidylglycerophosphatase and protein-tyrosine phosphatase 1 (PTPMT1, Q9VCI6); Probable cardiolipin synthase (CMP-forming) (CLS, Q9VBN4)

## Metabolites
CDP-DG(14:1(9Z)/16:1(9Z)); CDP-DG(18:1(9Z)/18:3(9Z,12Z,15Z)); CL(14:1(9Z)/16:1(9Z)/18:1(9Z)/18:3(9Z,12Z,15Z)); Coenzyme A; Cytidine monophosphate; Cytidine triphosphate; Dihydroxyacetone phosphate; Glycerol 3-phosphate; Hydrogen Ion; LPA(14:1(9Z)/0:0); Myristoleoyl-CoA; NAD; NADH; PA(14:1(9Z)/16:1(9Z)); PG(14:1(9Z)/16:1(9Z)); PGP(14:1(9Z)/16:1(9Z)); Palmitoleyl-CoA; Phosphate; Pyrophosphate; Water